Path2Models BMID000000142697: N-Glycan biosynthesis
Organism: Xanthomonas oryzae pv. oryzicola BLS256
1 reaction and 1 gene.
The model assigns no subsystems; reactions are grouped by the KEGG pathway of their KEGG reaction, so a group may be only a fragment of its pathway. Arrows are two-way because the pipeline did not curate directions.

- H(+) + GDP-alpha-D-mannose + Dolichyl phosphate ⇌ Dolichyl phosphate D-mannose + GDP(2-) in the intracellular. GDPmannose:dolichyl-phosphate O-beta-D-mannosyltransferase (EC 2.4.1.83), encoded by XOC_4227. KEGG R01009.